Methylglyoxal Metabolism in an organism or community that the file does not name
Subsystem of iECS88_1305 (pascalaldo/bigg_models_data), a genome-scale metabolic model of an organism or community that the file does not name. It holds 9 reactions and 8 genes.
The model file names no subsystems; reactions are grouped by the subsystem or pathway that their identifiers have in BiGG, VMH, KEGG or MetaCyc, so a group may be only a fragment of its pathway.

reaction | equation | compartment | EC | gene rule | PMID
AACTOOR: Aminoacetone:oxygen oxidoreductase(deaminating)(flavin-containing) | Aminoacetone + H2O + O2 -> Hydrogen peroxide + Methylglyoxal + Ammonium | cytosol | 1.4.3.21, 1.4.3.4, 1.4.3.6 | - | -
ALR2: aldose reductase (methylglyoxal) | H+ + Methylglyoxal + NADPH -> Acetol + NADP+ | cytosol | 1.1.1, 1.1.1.- | ECS88_3392 or ECS88_0222 or ECS88_1834 or ECS88_3383 | -
GLYOX3: glyoxalase III | H2O + Methylglyoxal -> H+ + D-Lactate | cytosol | 4.2.1.130 | - | -
LALDO2x: D-Lactaldehyde:NAD+ 1-oxidoreductase | H+ + Methylglyoxal + NADH -> D-Lactaldehyde + NAD+ | cytosol | 1.1.1.78, 1.1.1.79 | ECS88_4401 | -
LCARR: lacaldehyde reductase (R-propane-1,2-diol forming) | H+ + D-Lactaldehyde + NADH <-> (R)-Propane-1,2-diol + NAD+ | cytosol | 1.1.1.77 | - | -
LALDO3: L-Lactaldehyde:NADP+ 1-oxidoreductase | H+ + Methylglyoxal + NADPH -> L-Lactaldehyde + NADP+ | cytosol | 1.1.1.283, 1.2.1.49 | - | -
LGTHL: lactoylglutathione lyase | Reduced glutathione + Methylglyoxal -> (R)-S-Lactoylglutathione | cytosol | 4.4.1.5 | ECS88_1700 | -
GLYOX: hydroxyacylglutathione hydrolase | H2O + (R)-S-Lactoylglutathione -> Reduced glutathione + H+ + D-Lactate | cytosol | 3.1.2.6 | ECS88_0227 | -
MGSA: methylglyoxal synthase | Dihydroxyacetone phosphate -> Methylglyoxal + Phosphate | cytosol | 4.2.3.3 | ECS88_0985 | -

Genes: ECS88_3392, ECS88_0222, ECS88_1834, ECS88_3383, ECS88_0227, ECS88_4401, ECS88_1700, ECS88_0985